A KEGG organism pathway
Organism: Pseudoalteromonas sp. JSTW (Prokaryotes > Bacteria > other Gammaproteobacteria > Pseudoalteromonas)
Projected from a reference pathway through KEGG orthologs, so not all of it need apply to this organism.
Only part of this genome's gene assignments is listed here.

## Reactions
Malonyl-CoA => Dodecanoyl-[acyl-carrier protein]. Malonyl-CoA + Acetyl-CoA <=> Dodecanoyl-[acyl-carrier protein] (R11671). Catalysed by [acyl-carrier-protein] S-malonyltransferase: fabD (GZH31_09095).

This pathway is Prodigiosin biosynthesis - Pseudoalteromonas sp. JSTW.
KEGG pathway psjs00333
Class: Metabolism > Biosynthesis of other secondary metabolites

Prodiginines are red-pigmented natural antibiotics that are produced as secondary metabolites and have received renewed attention because of potential clinical interests. In Serratia sp. or actinomycetes such as Streptomyces coelicolor, the tripyrrole molecules of prodigiosin and undecylprodigiosin are formed by the condensation of 4-methoxy-2,2'-bipyrrole-5-carbaldehyde and either 2-methyl-3-n-amyl-pyrrole or 2-undecylpyrrole. The Serratia pig gene cluster and the Streptomyces red gene cluster responsible for these biosynthesis pathways have been identified.
